Vitamin B12 metabolism in Escherichia coli DEC7D
Subsystem of AGORA2 Escherichia coli DEC7D, a genome-scale metabolic model of Escherichia coli DEC7D, version 2.01. It holds 21 reactions and 14 genes.

1. adenosylcobinamide amidohydrolase, EC 3.5.1.90
   adenosyl-cobyric acid + 1-Aminopropan-2-ol <-> Adenosyl cobinamide + H2O  (cytosol)
   Genes: WP_001307158.1

2. Adenosyl cobinamide kinase, EC 2.7.1.156
   Adenosyl cobinamide + ATP -> Adenosyl cobinamide phosphate + ADP + H+  (cytosol)
   Genes: BC04_RS13350 or (WP_000951786.1 or BC04_RS23160)

3. Adenosyl cobinamide phosphate guanyltransferase, EC 2.7.1.156
   Adenosyl cobinamide phosphate + GTP + H+ -> Adenosine-GDP-cobinamide + Diphosphate  (cytosol)
   Genes: 868168.3.2388_35.peg

4. Adenosylcobalamin 5-phosphate synthase, EC 3.1.3.73
   Adenosine-GDP-cobinamide + N1-(alpha-D-ribosyl)-5,6-dimethylbenzimidazole -> Adenosylcobalamin + GMP + H+  (cytosol)
   Genes: 868168.3.2387_37.peg

5. cob(I)alamin adenosyltransferase, EC 2.5.1.17
   ATP + Cob(I)alamin + H+ <-> Adenosylcobalamin + triphosphate(5-)  (cytosol)

6. Cobinamide adenyltransferase, EC 2.5.1.17
   ATP + Cobinamide + H+ <-> Adenosyl cobinamide + triphosphate(5-)  (cytosol)
   Genes: BC04_RS17175

7. Adenosyl cobinamide kinase (GTP), EC 2.7.1.156
   Adenosyl cobinamide + GTP -> Adenosyl cobinamide phosphate + GDP + H+  (cytosol)
   Genes: BC04_RS13350 or (BC04_RS23160 or WP_000951786.1)

8. adenosylcobinamide-phosphate synthase, EC 6.3.1.10
   adenosyl-cobyric acid + 1-Aminopropan-2-ol + ATP -> Adenosyl cobinamide + ADP + H+ + phosphate  (cytosol)
   Genes: 868168.3.1332.peg

9. adenosylcobinamide-phosphate synthase, EC 6.3.1.10
   adenosyl-cobyric acid + D-1-Aminopropan-2-ol O-phosphate + ATP -> Adenosyl cobinamide phosphate + ADP + H+ + phosphate  (cytosol)
   Genes: 868168.3.1332.peg

10. precorrin-4 C11-methyltransferase, EC 2.1.1.133
   S-Adenosyl-L-methionine + cobalt-precorrin 4 -> S-Adenosyl-L-homocysteine + cobalt-precorrin 5 + H+  (cytosol)

11. S adenosyl L methionine precorrin 1 C methyltransferase
   S-Adenosyl-L-methionine + Precorrin 1 <-> S-Adenosyl-L-homocysteine + dihydrosirohydrochlorin  (cytosol)
   Genes: BC04_RS05850

12. S adenosyl L methionine uroporphyrinogen III C methyltransferase
   S-Adenosyl-L-methionine + Uroporphyrinogen III <-> S-Adenosyl-L-homocysteine + H+ + Precorrin 1  (cytosol)
   Genes: BC04_RS05850

13. sirohydrochlorin dehydrogenase (NAD), EC 1.3.1.76, 2.1.1.107
   dihydrosirohydrochlorin + NAD+ -> H+ + NADH + sirohydrochlorin  (cytosol)
   Genes: 868168.3.4025_1.peg or 868168.3.4025_1.peg

14. sirohydrochlorin ferrochelatase, EC 2.1.1.107, 1.3.1.76, 4.99.1.4
   Fe2+ + sirohydrochlorin -> 3 H+ + Siroheme  (cytosol)
   Genes: BC04_RS05850

15. precorrin-5 C1-methyltransferase, EC 2.1.1.-
   S-Adenosyl-L-methionine + cobalt-precorrin 5 + H2O -> Acetaldehyde + S-Adenosyl-L-homocysteine + cobalt-precorrin 6 + H+  (cytosol)

16. Oxygen Independent coproporphyrinogen-III oxidase, EC 1.3.99.22
   2 S-Adenosyl-L-methionine + Coproporphyrinogen III -> 2 CO2 + 2 5-Deoxyadenosine + 2 L-methionine + Protoporphyrinogen IX  (cytosol)
   Genes: BC04_RS03020

17. protoporphyrinogen oxidase (anaerobic), EC 1.3.3.4
   3 Fumarate + Protoporphyrinogen IX -> Protoporphyrin + 3 Succinate  (cytosol)
   Genes: BC04_RS03115

18. cob(II)yrinic acid a,c-diamide reductase, EC 1.16.8.1
   2 Cob(II)yrinate a,c diamide + NADH -> 2 Cob(I)yrinate a,c diamide + H+ + NAD+  (cytosol)

19. cob(I)yrinic acid a,c-diamide adenosyltransferase, EC 2.5.1.17
   ATP + Cob(I)yrinate a,c diamide + H+ -> Adenosyl cobyrinate diamide + triphosphate(5-)  (cytosol)
   Genes: 868168.3.1533_29.peg

20. L threonine kinase, EC 2.7.1.177
   ATP + L-threonine -> ADP + H+ + L-Threonine O-3-phosphate  (cytosol)

21. alpha-ribazole 5-phosphate phosphatase, EC 3.1.3.-
   N1-(5-Phospho-alpha-D-ribosyl)-5,6-dimethylbenzimidazole + H2O -> phosphate + N1-(alpha-D-ribosyl)-5,6-dimethylbenzimidazole  (cytosol)
   Genes: BC04_RS20320

Genes: 868168.3.2388_35.peg, WP_001307158.1, 868168.3.1332.peg, BC04_RS13350, WP_000951786.1, BC04_RS23160, 868168.3.2387_37.peg, BC04_RS17175, BC04_RS03020, 868168.3.1533_29.peg, BC04_RS05850, BC04_RS03115, BC04_RS20320, 868168.3.4025_1.peg